Prokaryote_Universal (emmamglass/reconstructor): lactose degradation III
Organism: an organism or community that the file does not name
3 reactions.
The model file names no subsystems; reactions are grouped by the subsystem or pathway that their identifiers have in BiGG, VMH, KEGG or MetaCyc, so a group may be only a fragment of its pathway.

- H2O + LACT ⇌ beta-D-Glucose + beta D-Galactose in the cytosol. Lactase (EC 3.2.1.108, 3.2.1.23), no gene assigned.
- H2O + LACT ⇌ beta-D-Glucose + beta D-Galactose in the cytosol. Lactase (EC 3.2.1.108, 3.2.1.23), no gene assigned.
- H2O + LACT ⇌ D-Glucose + beta D-Galactose in the cytosol. rxn46145_c (EC 3.2.1.108), no gene assigned.